PHAs Metabolism in an organism or community that the file does not name
Subsystem of C3M06 (sirno/niche_expansion_data), a genome-scale metabolic model of an organism or community that the file does not name. It holds 14 reactions and 1 gene.
The model file names no subsystems; reactions are grouped by the subsystem or pathway that their identifiers have in BiGG, VMH, KEGG or MetaCyc, so a group may be only a fragment of its pathway.

reaction | equation | compartment | EC | gene rule | PMID
DPHAPC100 | CoA + C10:0-Medium-chain length Polyhydroxyalkanoate. → (R)-Hydroxydecanoyl-CoA + Medium-chain length Polyhydroxyalkanoate growing. | cytosol | - | - | -
PHAPC100 | (R)-Hydroxydecanoyl-CoA + Medium-chain length Polyhydroxyalkanoate growing. → CoA + C10:0-Medium-chain length Polyhydroxyalkanoate. | cytosol | - | SEED_fig_6666666_289278_peg_410 | -
PHAPC120 | (R)-3-Hydroxydodecanoyl-CoA + Medium-chain length Polyhydroxyalkanoate growing. → CoA + C12:0-Medium-chain length Polyhydroxyalkanoate. | cytosol | - | SEED_fig_6666666_289278_peg_410 | -
DPHAPC120 | CoA + C12:0-Medium-chain length Polyhydroxyalkanoate. → (R)-3-Hydroxydodecanoyl-CoA + Medium-chain length Polyhydroxyalkanoate growing. | cytosol | - | - | -
PHAPC121 | (R)-Hydroxydodecanoyl-5-en-CoA + Medium-chain length Polyhydroxyalkanoate growing. → CoA + C12:1-Medium-chain length Polyhydroxyalkanoate. | cytosol | - | SEED_fig_6666666_289278_peg_410 | -
DPHAPC121 | CoA + C12:1-Medium-chain length Polyhydroxyalkanoate. → (R)-Hydroxydodecanoyl-5-en-CoA + Medium-chain length Polyhydroxyalkanoate growing. | cytosol | - | - | -
PHAPC140 | (R)-3-hydroxytetradecanoyl-coa + Medium-chain length Polyhydroxyalkanoate growing. → CoA + C14:0-Medium-chain length Polyhydroxyalkanoate. | cytosol | - | SEED_fig_6666666_289278_peg_410 | -
DPHAPC140 | CoA + C14:0-Medium-chain length Polyhydroxyalkanoate. → (R)-3-hydroxytetradecanoyl-coa + Medium-chain length Polyhydroxyalkanoate growing. | cytosol | - | - | -
PHAPC141 | (R)-3-hydroxy-cis-myristol-7-eoyl-CoA + Medium-chain length Polyhydroxyalkanoate growing. → CoA + C14:1-Medium-chain length Polyhydroxyalkanoate. | cytosol | - | SEED_fig_6666666_289278_peg_410 | -
DPHAPC141 | CoA + C14:1-Medium-chain length Polyhydroxyalkanoate. → (R)-3-hydroxy-cis-myristol-7-eoyl-CoA + Medium-chain length Polyhydroxyalkanoate growing. | cytosol | - | - | -
PHAPC60 | (R)-Hydroxyhexanoyl-CoA + Medium-chain length Polyhydroxyalkanoate growing. → CoA + C6:0-Medium-chain length Polyhydroxyalkanoate | cytosol | - | SEED_fig_6666666_289278_peg_410 | -
DPHAPC60 | CoA + C6:0-Medium-chain length Polyhydroxyalkanoate → (R)-Hydroxyhexanoyl-CoA + Medium-chain length Polyhydroxyalkanoate growing. | cytosol | - | - | -
PHAPC80 | (R)-Hydroxyoctanoyl-CoA + Medium-chain length Polyhydroxyalkanoate growing. → CoA + C8:0-Medium-chain length Polyhydroxyalkanoate. | cytosol | - | SEED_fig_6666666_289278_peg_410 | -
DPHAPC80 | CoA + C8:0-Medium-chain length Polyhydroxyalkanoate. → (R)-Hydroxyoctanoyl-CoA + Medium-chain length Polyhydroxyalkanoate growing. | cytosol | - | - | -